Path2Models BMID000000141694: Glyoxylate and dicarboxylate metabolism
Organism: Methanoplanus petrolearius (strain DSM 11571 / OCM 486 / SEBR 4847)
16 reactions and 23 genes.
The model assigns no subsystems; reactions are grouped by the KEGG pathway of their KEGG reaction, so a group may be only a fragment of its pathway. Arrows are two-way because the pipeline did not curate directions.

1. Acetyl-CoA:acetyl-CoA C-acetyltransferase, EC 2.3.1.16, 2.3.1.9
   CoA + acetoacetyl-CoA(4-) <=> 2 acetyl-CoA(4-)  (intracellular)
   Genes: MPET_RS02795 [Mpet_0551]

2. acetyl-CoA:oxaloacetate C-acetyltransferase (thioester-hydrolysing), EC 2.3.3.1, 2.3.3.3, 4.1.3.7
   H2O + acetyl-CoA(4-) + oxaloacetate <=> H(+) + CoA + citrate  (intracellular)

3. citrate hydro-lyase (cis-aconitate-forming), EC 4.2.1.3, 4.2.1.4
   H2O + cis-aconitate(3-) <=> citrate  (intracellular)

4. L-Glutamate:ammonia ligase (ADP-forming), EC 6.3.1.2
   H(+) + L-glutamine zwitterion + ADP + phosphate <=> NH4(+) + ATP + L-glutamate  (intracellular)
   Genes: MPET_RS06365 [Mpet_1254] or MetaCyc_GHOF_1282_MONOMER

5. L-glutamate:ferredoxin oxidoreductase (transaminating), EC 1.4.7.1
   2 H(+) + 2 reduced ferredoxin + 2-oxoglutarate + L-glutamine zwitterion <=> 2 oxidized ferredoxin + 2 L-glutamate  (intracellular)
   Genes: MetaCyc_GHOF_1301_MONOMER or MetaCyc_GHOF_2139_MONOMER

6. glycine synthase, EC 1.4.4.2, 1.8.1.4, 2.1.2.10
   glycine + (6S)-5,6,7,8-tetrahydrofolate + NAD(+) <=> NADH(2-) + CO(2) + NH4(+) + (6R)-5,10-methylenetetrahydrofolate  (intracellular)
   Genes: MetaCyc_GHOF_2655_MONOMER

7. Formate:NAD+ oxidoreductase, EC 1.2.1.2
   formate + NAD(+) <=> NADH(2-) + CO(2)  (intracellular)
   Genes: MPET_RS05310 [Mpet_1035] or MPET_RS08250 [Mpet_1627] or fdhF [Mpet_1628] or MetaCyc_GHOF_1062_MONOMER or MetaCyc_GHOF_1662_MONOMER or MetaCyc_GHOF_1061_MONOMER or MetaCyc_GHOF_1073_MONOMER or MetaCyc_GHOF_1661_MONOMER

8. Formate:ferricytochrome-b1 oxidoreductase, EC 1.2.2.1
   H(+) + CO(2) + ferrocytochrome b1 <=> formate + ferricytochrome b1  (intracellular)
   Genes: MetaCyc_GHOF_1062_MONOMER or MetaCyc_GHOF_1662_MONOMER

9. N-Formyl-L-kynurenine amidohydrolase, EC 3.5.1.9
   H(+) + L-kynurenine zwitterion + formate <=> N-formyl-L-kynurenine zwitterion + H2O  (intracellular)
   Genes: MPET_RS03285 [Mpet_0649]

10. 10-Formyltetrahydrofolate amidohydrolase, EC 3.5.1.10
   H2O + 10-formyltetrahydrofolate(2-) <=> H(+) + formate + (6S)-5,6,7,8-tetrahydrofolate  (intracellular)

11. 5,10-Methylenetetrahydrofolate:glycine hydroxymethyltransferase, EC 2.1.2.1
   (6R)-5,10-methylenetetrahydrofolate + H2O + glycine <=> L-serine + (6S)-5,6,7,8-tetrahydrofolate  (intracellular)
   Genes: glyA [Mpet_0723] or MetaCyc_GHOF_1253_MONOMER or MetaCyc_GHOF_734_MONOMER

12. L-Serine:glyoxylate aminotransferase, EC 2.6.1.45
   L-serine + glyoxylate <=> glycine + 3-hydroxypyruvate  (intracellular)
   Genes: glyA [Mpet_0723]

13. (S)-malate:NAD+ oxidoreductase, EC 1.1.1.299, 1.1.1.37, 1.1.1.38
   H(+) + NADH(2-) + oxaloacetate <=> NAD(+) + (S)-malate  (intracellular)
   Genes: MPET_RS00830 [Mpet_0162] or MPET_RS09740 [Mpet_1928]

14. D-Ribulose 1,5-bisphosphate oxygenase, EC 4.1.1.-, 4.1.1.39
   2 H(+) + 3-phospho-D-glycerate + 2-phosphonatoglycolate(3-) <=> D-ribulose 1,5-bisphosphate(4-) + dioxygen  (intracellular)
   Genes: MPET_RS09615 [Mpet_1902]

15. 2-Phosphoglycolate phosphohydrolase, EC 3.1.3.18
   H2O + 2-phosphonatoglycolate(3-) <=> glycolate + phosphate  (intracellular)
   Genes: MPET_RS06960 [Mpet_1371] or MetaCyc_GHOF_718_MONOMER

16. (3R)-3-Hydroxybutanoyl-CoA hydro-lyase, EC 1.1.1.36, 4.2.1.55
   H2O + crotonoyl-CoA(4-) <=> (R)-3-hydroxybutanoyl-CoA(4-)  (intracellular)

Genes: MPET_RS00830, MPET_RS09740, MPET_RS02795, MPET_RS06365, MetaCyc_GHOF_1282_MONOMER, glyA, MetaCyc_GHOF_1253_MONOMER, MetaCyc_GHOF_734_MONOMER, MPET_RS03285, MPET_RS05310, MPET_RS08250, fdhF, MetaCyc_GHOF_1062_MONOMER, MetaCyc_GHOF_1662_MONOMER, MetaCyc_GHOF_1061_MONOMER, MetaCyc_GHOF_1073_MONOMER, MetaCyc_GHOF_1661_MONOMER, MPET_RS09615, MPET_RS06960, MetaCyc_GHOF_718_MONOMER, MetaCyc_GHOF_2655_MONOMER, MetaCyc_GHOF_1301_MONOMER, MetaCyc_GHOF_2139_MONOMER